C_comes_ATCC27758 (cumbof/muODE): indole-3-acetate biosynthesis III (bacteria)
Organism: an organism or community that the file does not name
7 reactions and 1 gene.

- H2O + Acetamide => NH3 + Acetate in the cytosol. Acetamide amidohydrolase (EC 3.5.1.4), encoded by NZ_DS499513_1_12.
- H+ + H2O + 2-Phenylacetamide => NH3 + PACT in the cytosol. 2-phenylacetamide amidohydrolase (EC 3.5.1.4), encoded by NZ_DS499513_1_12.
- H2O + Indole-3-acetamide => NH3 + Indoleacetate in the cytosol. Indole-3-acetamide amidohydrolase (EC 3.5.1.4), encoded by NZ_DS499513_1_12.
- H2O + 4-Guanidinobutanamide => NH3 + 4-Guanidinobutanoate in the cytosol. 4-Guanidinobutanamide amidohydrolase (EC 3.5.1.4), encoded by NZ_DS499513_1_12.
- H2O + Acrylamide => NH3 + Acrylate in the cytosol. AMID5 (EC 3.5.1.4), encoded by NZ_DS499513_1_12.
- H2O + Benzamide => NH3 + Benzoate in the cytosol. Acylamide aminohydrolase (EC 3.5.1.4), encoded by NZ_DS499513_1_12.
- H2O + Monocarboxylic acid amide => NH3 + Carboxylic acid in the cytosol. Monocarboxylic acid amide amidohydrolase (EC 3.5.1.4), encoded by NZ_DS499513_1_12.